Pentose and glucuronate interconversions in Streptococcus uberis (strain ATCC BAA-854 / 0140J)
Subsystem of Path2Models BMID000000141797, a genome-scale metabolic model of Streptococcus uberis (strain ATCC BAA-854 / 0140J). It holds 13 reactions and 23 genes.
The model assigns no subsystems; reactions are grouped by the KEGG pathway of their KEGG reaction, so a group may be only a fragment of its pathway. Arrows are two-way because the pipeline did not curate directions.

reaction | equation | compartment | EC | gene rule | PMID
D-Ribulose-5-phosphate 3-epimerase | D-xylulose 5-phosphate(2-) ⇌ D-ribulose 5-phosphate(2-) | intracellular | 5.1.3.1 | SUB0285 or SUB1640 or MetaCyc_GJ7D_316_MONOMER or MetaCyc_GJ7D_1678_MONOMER | -
3-dehydro-L-gulonate-6-phosphate carboxy-lyase | H(+) + 3-dehydro-L-gulonate 6-phosphate ⇌ L-xylulose 5-phosphate(2-) + CO(2) | intracellular | 4.1.1.85 | SUB1724 or MetaCyc_GJ7D_1760_MONOMER | -
L-ribulose-5-phosphate 3-epimerase | L-xylulose 5-phosphate(2-) ⇌ L-ribulose 5-phosphate(2-) | intracellular | 5.-.-.-, 5.1.3.1, 5.1.3.22 | SUB1723 or MetaCyc_GJ7D_1759_MONOMER | -
L-ribulose-5-phosphate 4-epimerase | D-xylulose 5-phosphate(2-) ⇌ L-ribulose 5-phosphate(2-) | intracellular | 5.1.3.4 | SUB1722 or MetaCyc_GJ7D_1758_MONOMER | -
beta-D-glucuronoside glucuronosohydrolase | acceptor beta-D-glucuronoside + H2O ⇌ D-glucopyranuronate + a primary alcohol | intracellular | 3.2.1.31 | SUB1206 | -
D-glucuronate aldose-ketose-isomerase | D-glucopyranuronate ⇌ D-fructuronate | intracellular | 5.3.1.12 | SUB1203 | -
UTP:alpha-D-glucose-1-phosphate uridylyltransferase | H(+) + diphosphate(3-) + UDP-D-glucose(2-) ⇌ H(+) + UTP (3-) + alpha-D-glucose 1-phosphate(2-) | intracellular | 2.7.7.9 | SUB1692 or MetaCyc_GJ7D_1728_MONOMER | -
D-Galacturonate aldose-ketose-isomerase | D-Tagaturonate ⇌ alpha-D-galacturonate | intracellular | 5.3.1.12 | SUB1203 | -
5-Dehydro-4-deoxy-D-glucuronate ketol-isomerase | 5-dehydro-4-deoxy-D-glucuronate ⇌ 3-deoxy-D-glycero-hexo-2,5-diulosonate | intracellular | 5.3.1.17 | SUB1606 or MetaCyc_GJ7D_1644_MONOMER | -
2-Dehydro-3-deoxy-D-gluconate:NAD+ 5-oxidoreductase | H(+) + NADH(2-) + 3-deoxy-D-glycero-hexo-2,5-diulosonate ⇌ 2-dehydro-3-deoxy-D-gluconate + NAD(+) | intracellular | 1.1.1.125, 1.1.1.127 | MetaCyc_GJ7D_1642_MONOMER | -
D-mannonate hydro-lyase | H2O + 2-dehydro-3-deoxy-D-gluconate ⇌ D-mannonate | intracellular | 4.2.1.8 | SUB1202 or MetaCyc_GJ7D_1239_MONOMER | -
D-altronate hydro-lyase (2-dehydro-3-deoxy-D-gluconate-forming) | H2O + 2-dehydro-3-deoxy-D-gluconate ⇌ D-altronate | intracellular | 4.2.1.7 | - | -
UDP-glucose:NAD+ 6-oxidoreductase | H2O + UDP-D-glucose(2-) + 2 NAD(+) ⇌ 3 H(+) + 2 NADH(2-) + UDP-alpha-D-glucuronate(3-) | intracellular | 1.1.1.22 | SUB1027 or SUB1696 or MetaCyc_GJ7D_1068_MONOMER or MetaCyc_GJ7D_1732_MONOMER | -